One subsystem of Path2Models BMID000000140355, a genome-scale metabolic model of Escherichia coli (strain SMS-3-5 / SECEC): 4 reactions and 4 genes.
The model assigns no subsystems; reactions are grouped by the KEGG pathway of their KEGG reaction, so a group may be only a fragment of its pathway. Arrows are two-way because the pipeline did not curate directions.

1. Glutathione: 15-HPETE oxidoreductase, EC 1.11.1.9
   15(S)-HPETE(1-) + 2 glutathione <-> glutathione disulfide(2-) + H2O + 15(S)-HETE(1-)  (intracellular)
   Genes: EcSMS35_1480

2. Glutathione: 5-HPETE oxidoreductase, EC 1.11.1.9
   2 glutathione + 5(S)-HPTE <-> glutathione disulfide(2-) + H2O + 5-hydroxy-6E,8Z,11Z,14Z-icosatetraenoate  (intracellular)
   Genes: EcSMS35_1480

3. Phosphatidylcholine 2-acylhydrolase, EC 3.1.1.4
   arachidonate + 1-acylglycerophosphocholine <-> a 1,2-diacyl-sn-glycero-3-phosphocholine + H2O  (intracellular)
   Genes: EcSMS35_4188

4. (5-Glutamyl)-peptide:amino-acid 5-glutamyltransferase, EC 2.3.2.2
   H(+) + an L-amino acid + leukotriene C4 <-> 5-L-glutamyl amino acid + leukotriene D4  (intracellular)
   Genes: EcSMS35_3726 or MetaCyc_GHHB_3722_MONOMER

Genes: EcSMS35_1480, EcSMS35_4188, EcSMS35_3726, MetaCyc_GHHB_3722_MONOMER

Subsystem: Arachidonic acid metabolism